B_producta (DriesClose/Validation-PaRMMoSaHN): peptidoglycan recycling I
Organism: an organism or community that the file does not name
15 reactions and 6 genes.

reaction | equation | compartment | EC | gene rule | PMID
chitobiose N-acetylglucosaminohydrolase | H2O + Chitobiose => 2 N-Acetyl-D-glucosamine | cytosol | 3.2.1.52, 3.2.1.29, 3.2.1.30 | OCPOBL_21200 | -
UTP:N-acetyl-alpha-D-glucosamine-1-phosphate uridylyltransferase | UTP + N-Acetyl-D-glucosamine1-phosphate <=> PPi + UDP-N-acetylglucosamine | cytosol | 2.7.7.23 | - | -
Phosphoenolpyruvate:UDP-N-acetyl-D-glucosamine 1-carboxyvinyl-transferase | Phosphoenolpyruvate + UDP-N-acetylglucosamine => Phosphate + UDP-N-acetylglucosamine enolpyruvate | cytosol | 2.5.1.7 | OCPOBL_02185 or OCPOBL_18440 | -
UDP-N-acetylmuramate:NADP+ oxidoreductase | H+ + NADH + UDP-N-acetylglucosamine enolpyruvate => NAD + UDP-MurNAc | cytosol | 1.3.1.98, 1.1.1.158 | OCPOBL_24645 | -
UDP-N-acetylmuramate:NADP+ oxidoreductase | H+ + NADPH + UDP-N-acetylglucosamine enolpyruvate => NADP + UDP-MurNAc | cytosol | 1.3.1.98, 1.1.1.158 | OCPOBL_24645 | -
N-Acetyl-D-glucosamine-6-phosphate amidohydrolase | H2O + N-Acetyl-D-glucosamine 6-phosphate => Acetate + D-Glucosamine phosphate | cytosol | 3.5.1.25, 3.5.1.80 | OCPOBL_19795 | -
N-Acetyl-D-galactosamine 6-phosphate amidohydrolase | H2O + N-Acetyl-D-galactosamine 6-phosphate <=> Acetate + D-Galactosamine 6-phosphate | cytosol | 3.5.1.25, 3.5.1.80 | OCPOBL_19795 | -
D-Glucosamine 1-phosphate 1,6-phosphomutase | D-Glucosamine1-phosphate <=> D-Glucosamine phosphate | cytosol | 5.4.2.10 | OCPOBL_27330 | -
beta-D-Galactosyl-1,4-beta-D-glucosylceramide N-acetylhexosaminohydrolase | H2O + GA2 => LacCer + N-Acetyl-D-chondrosamine | cytosol | 3.2.1.52, 3.2.1.29, 3.2.1.30 | OCPOBL_21200 | -
Trihexosylceramide N-acetylhexosaminohydrolase | H2O + Globoside => N-Acetyl-D-chondrosamine + Trihexosylceramide | cytosol | 3.2.1.52, 3.2.1.29, 3.2.1.30 | OCPOBL_21200 | -
N-Acetyl-D-galactosaminyl-(N-acetylneuraminyl)-D-galactosyl-D- glucosylceramide N-acetylhexosaminohydrolase | H2O + GM2 => N-Acetyl-D-chondrosamine + GM3 | cytosol | 3.2.1.52, 3.2.1.29, 3.2.1.30 | OCPOBL_21200 | -
chitobiose N-acetylglucosaminohydrolase | H2O + Chitobiose => 2 N-Acetyl-beta-D-glucosamine | cytosol | 3.2.1.52, 3.2.1.29, 3.2.1.30 | OCPOBL_21200 | -
beta-D-Galactosyl-1,4-beta-D-glucosylceramide N-acetylhexosaminohydrolase | H2O + GA2 => LacCer + N-Acetyl-beta-D-galactosamine | cytosol | 3.2.1.52, 3.2.1.29, 3.2.1.30 | OCPOBL_21200 | -
Trihexosylceramide N-acetylhexosaminohydrolase | H2O + Globoside => Trihexosylceramide + N-Acetyl-beta-D-galactosamine | cytosol | 3.2.1.52, 3.2.1.29, 3.2.1.30 | OCPOBL_21200 | -
N-Acetyl-D-galactosaminyl-(N-acetylneuraminyl)-D-galactosyl-D- glucosylceramide N-acetylhexosaminohydrolase | H2O + GM2 => GM3 + N-Acetyl-beta-D-galactosamine | cytosol | 3.2.1.52, 3.2.1.29, 3.2.1.30 | OCPOBL_21200 | -